Cardiolipin Biosynthesis CL(10:0/11:0/17:0/18:0) (SMP0176040, PW177732)

Organism: Homo sapiens
Category: Metabolic

Description:
Cardiolipin (CL) is an important component of the inner mitochondrial membrane where it constitutes about 20% of the total lipid composition. It is essential for the optimal function of numerous enzymes that are involved in mitochondrial energy metabolism (Wikipedia). Cardiolipin biosynthesis occurs mainly in the mitochondria, but there also exists an alternative synthesis route for CDP-diacylglycerol that takes place in the endoplasmic reticulum. This second route may supplement this pathway. All membrane-localized enzymes are coloured dark green in the image. First, dihydroxyacetone phosphate (or glycerone phosphate) from glycolysis is used by the cytosolic enzyme glycerol-3-phosphate dehydrogenase [NAD(+)] to synthesize sn-glycerol 3-phosphate. Second, the mitochondrial outer membrane enzyme glycerol-3-phosphate acyltransferase esterifies an acyl-group to the sn-1 position of sn-glycerol 3-phosphate to form 1-acyl-sn-glycerol 3-phosphate (lysophosphatidic acid or LPA). Third, the enzyme 1-acyl-sn-glycerol-3-phosphate acyltransferase converts LPA into phosphatidic acid (PA or 1,2-diacyl-sn-glycerol 3-phosphate) by esterifying an acyl-group to the sn-2 position of the glycerol backbone. PA is then transferred to the inner mitochondrial membrane to continue cardiolipin synthesis. Fourth, magnesium-dependent phosphatidate cytidylyltransferase catalyzes the conversion of PA into CDP-diacylglycerol. Fifth, CDP-diacylglycerol--glycerol-3-phosphate 3-phosphatidyltransferase synthesizes phosphatidylglycerophosphate (PGP). Sixth, phosphatidylglycerophosphatase and protein-tyrosine phosphatase dephosphorylates PGP to form phosphatidylglycerol (PG). Last, cardiolipin synthase catalyzes the synthesis of cardiolipin by transferring a phosphatidyl group from a second CDP-diacylglycerol to PG. It requires a divalent metal cation cofactor.

References:
PMID 16678169, PMID 21173190, PMID 22409430, PMID 18238778, PMID 16460752, PMID 24549054, PMID 7772607, PMID 14702039, PMID 17974005